AGORA 1.03 Escherichia hermannii NBRC 105704: Vitamin B6 metabolism
Organism: Escherichia hermannii NBRC 105704
14 reactions and 19 genes.

- D-Erythrose 4-phosphate + Water + Nicotinamide adenine dinucleotide ⇌ 4-Phospho-D-erythronate + 2 proton + Nicotinamide adenine dinucleotide - reduced in the cytosol. Erythrose 4-phosphate dehydrogenase (EC 1.2.1.72), encoded by 1115512.3.peg.105 or 1115512.3.peg.3051 or 1115512.3.peg.3052.
- 4-Phospho-D-erythronate + Nicotinamide adenine dinucleotide ⇌ proton + Nicotinamide adenine dinucleotide - reduced + 2-Oxo-3-hydroxy-4-phosphobutanoate in the cytosol. Erythronate 4-phosphate (4per) dehydrogenase (EC 1.1.1.290), encoded by 1115512.3.peg.1367 or 1115512.3.peg.755.
- L-glutamate(1-) + 2-Oxo-3-hydroxy-4-phosphobutanoate ⇌ 2-Oxoglutarate + O-Phospho-4-hydroxy-L-threonine in the cytosol. O-Phospho-4-hydroxy-L-threonine:2-oxoglutarate aminotransferase (EC 2.6.1.52), encoded by 1115512.3.peg.1282 or 1115512.3.peg.2846.
- Water + O-Phospho-4-hydroxy-L-threonine → 4-Hydroxy-L-threonine + hydrogenphosphate in the cytosol. 4-Hydroxy-L-threonine synthase (EC 4.2.3, 4.2.3.1), encoded by g.24323.CDS.1316.
- 1-deoxy-D-xylulose 5-phosphate + Nicotinamide adenine dinucleotide + O-Phospho-4-hydroxy-L-threonine → carbon dioxide + 2 Water + proton + Nicotinamide adenine dinucleotide - reduced + Pyridoxine 5-phosphate + hydrogenphosphate in the cytosol. Pyridoxine 5-phosphate synthase, encoded by 1115512.3.peg.3717.
- O2 + Pyridoxine 5-phosphate → Hydrogen peroxide + Pyridoxal 5-phosphate in the cytosol. Pyridoxine 5-Phosphate Oxidase, encoded by g.24323.CDS.980.
- Nicotinamide adenine dinucleotide + Pyridoxine 5-phosphate → proton + Nicotinamide adenine dinucleotide - reduced + Pyridoxal 5-phosphate in the cytosol. pyridoxine 5-phosphate oxidase (anaerboic, encoded by 1115512.3.peg.9.
- Nicotinamide adenine dinucleotide + O-Phospho-4-hydroxy-L-threonine ⇌ 2-Amino-3-oxo-4-phosphonooxybutyrate + proton + Nicotinamide adenine dinucleotide - reduced in the cytosol. NAD-dependent threonine 4-phosphate dehydrogenase, encoded by (g.24323.CDS.1209 or g.24323.CDS.2789) or (g.24323.CDS.1209 or g.24323.CDS.2789).
- 2-Amino-3-oxo-4-phosphonooxybutyrate + proton → 3-Amino-2-oxopropyl phosphate + carbon dioxide in the cytosol. 4-hydroxythreonine-4-phosphate dehydrogenase, encoded by g.24323.CDS.2789 or g.24323.CDS.1209.
- 3-Amino-2-oxopropyl phosphate + 1-deoxy-D-xylulose 5-phosphate → 2 Water + proton + Pyridoxine 5-phosphate + hydrogenphosphate in the cytosol. pyridoxine 5-phosphate synthase, encoded by g.24323.CDS.3309.
- ATP + Pyridoxamine → ADP + proton + Pyridoxamine 5-phosphate in the cytosol. Pyridoxamine Kinase (EC 2.7.1.35), encoded by (g.24323.CDS.192 or g.24323.CDS.669) or g.24323.CDS.1344.
- Water + O2 + Pyridoxamine 5-phosphate → Hydrogen peroxide + Ammonium + Pyridoxal 5-phosphate in the cytosol. Pyridoxamine 5-Phosphate Oxidase, encoded by 1115512.3.peg.9.
- ATP + Pyridoxal → ADP + proton + Pyridoxal 5-phosphate in the cytosol. Pyridoxal Kinase (EC 2.7.1.35), encoded by 1115512.3.peg.7 or 1115512.3.peg.821.
- ATP + Pyridoxine → ADP + proton + Pyridoxine 5-phosphate in the cytosol. Pyridoxine Kinase (EC 2.7.1.35), encoded by (g.24323.CDS.669 or g.24323.CDS.192) or g.24323.CDS.1344.

Genes: g.24323.CDS.1316, g.24323.CDS.2789, g.24323.CDS.1209, 1115512.3.peg.105, 1115512.3.peg.3051, 1115512.3.peg.3052, 1115512.3.peg.1282, 1115512.3.peg.2846, g.24323.CDS.980, 1115512.3.peg.9, 1115512.3.peg.3717, g.24323.CDS.3309, 1115512.3.peg.1367, 1115512.3.peg.755, g.24323.CDS.192, g.24323.CDS.669, g.24323.CDS.1344, 1115512.3.peg.7, 1115512.3.peg.821